A KEGG organism pathway
Organism: Bordetella parapertussis 12822 (Prokaryotes > Bacteria > Betaproteobacteria > Bordetella)
Projected from a reference pathway through KEGG orthologs, so not all of it need apply to this organism.

Reaction sequence 1:
1. ADP => dADP. dADP + Thioredoxin disulfide + H2O <=> Thioredoxin + ADP (R02017, EC 1.17.4.1). Catalysed by ribonucleoside-diphosphate reductase alpha chain: nrdA (BPP3903); ribonucleoside-diphosphate reductase beta chain: nrdB (BPP3904).
2. dADP <=> dATP. ATP + dADP <=> ADP + dATP (R01137, EC 2.7.4.6). Catalysed by nucleoside-diphosphate kinase: ndk (BPP2858).
3. New starting compound: GDP => dGDP. dGDP + Thioredoxin disulfide + H2O <=> GDP + Thioredoxin (R02019, EC 1.17.4.1). Catalysed by ribonucleoside-diphosphate reductase alpha chain: nrdA; ribonucleoside-diphosphate reductase beta chain: nrdB.
4. dGDP <=> dGTP. ATP + dGDP <=> ADP + dGTP (R01857, EC 2.7.4.6). Catalysed by nucleoside-diphosphate kinase: ndk.
5. New starting compound: CDP => dCDP. dCDP + Thioredoxin disulfide + H2O <=> Thioredoxin + CDP (R02024, EC 1.17.4.1). Catalysed by ribonucleoside-diphosphate reductase alpha chain: nrdA; ribonucleoside-diphosphate reductase beta chain: nrdB.
6. dCDP <=> dCTP. ATP + dCDP <=> ADP + dCTP (R02326, EC 2.7.4.6). Catalysed by nucleoside-diphosphate kinase: ndk.
7. New starting compound: UDP <=> dUDP. dUDP + Thioredoxin disulfide + H2O <=> Thioredoxin + UDP (R02018, EC 1.17.4.1). Catalysed by ribonucleoside-diphosphate reductase alpha chain: nrdA; ribonucleoside-diphosphate reductase beta chain: nrdB.
8. dUDP <=> dUTP. ATP + dUDP <=> ADP + dUTP (R02331, EC 2.7.4.6). Catalysed by nucleoside-diphosphate kinase: ndk.

Reaction sequence 2:
1. UDP <=> dUDP. Reaction R02018 (nrdA, nrdB), as in step 7 of reaction sequence 1.
2. dUDP <=> dUTP. Reaction R02331 (ndk), as in step 8 of reaction sequence 1.
3. dUTP => dUMP. dUTP + H2O <=> dUMP + Diphosphate (R02100, EC 3.6.1.23). Catalysed by dUTP diphosphatase: dut (BPP1976).
4. dUMP => dTMP. dUMP + 5,10-Methylenetetrahydrofolate <=> Dihydrofolate + dTMP (R02101, EC 2.1.1.45). Catalysed by thymidylate synthase: BPP0787.
5. dTMP => dTDP. ATP + dTMP <=> ADP + dTDP (R02094, EC 2.7.4.9). Catalysed by dTMP kinase: tmk (BPP1559).
6. dTDP <=> dTTP. ATP + dTDP <=> ADP + dTTP (R02093, EC 2.7.4.6). Catalysed by nucleoside-diphosphate kinase: ndk.

Reaction sequence 3:
1. IMP => Xanthosine 5'-phosphate. IMP + NAD+ + H2O <=> Xanthosine 5'-phosphate + NADH + H+ (R01130, EC 1.1.1.205). Catalysed by IMP dehydrogenase: guaB (BPP1258).
2. Xanthosine 5'-phosphate => GMP. ATP + Xanthosine 5'-phosphate + Ammonia <=> AMP + Diphosphate + GMP (R01230, EC 6.3.5.2). Catalysed by GMP synthase (glutamine-hydrolysing): guaA (BPP1259). Alternatively: ATP + Xanthosine 5'-phosphate + L-Glutamine + H2O <=> AMP + Diphosphate + GMP + L-Glutamate (R01231, EC 6.3.5.2). Catalysed by GMP synthase (glutamine-hydrolysing): guaA.
3. GMP <=> GDP. ATP + GMP <=> ADP + GDP (R00332, EC 2.7.4.8). Catalysed by guanylate kinase: gmK (BPP3005).
4. GDP <=> GTP. ATP + GDP <=> ADP + GTP (R00330, EC 2.7.4.6). Catalysed by nucleoside-diphosphate kinase: ndk.

Reaction sequence 4:
1. UMP <=> UDP. ATP + UMP <=> ADP + UDP (R00158, EC 2.7.4.22). Catalysed by uridylate kinase: pyrH (BPP1529).
2. UDP <=> UTP. ATP + UDP <=> ADP + UTP (R00156, EC 2.7.4.6). Catalysed by nucleoside-diphosphate kinase: ndk.
3. UTP => CTP. ATP + UTP + Ammonia <=> ADP + Orthophosphate + CTP (R00571, EC 6.3.4.2). Catalysed by CTP synthase: pyrG (BPP3255). Alternatively: ATP + UTP + L-Glutamine + H2O <=> ADP + Orthophosphate + CTP + L-Glutamate (R00573, EC 6.3.4.2). Catalysed by CTP synthase: pyrG.
4. CTP <=> CDP. ATP + CDP <=> ADP + CTP (R00570, EC 2.7.4.6). Catalysed by nucleoside-diphosphate kinase: ndk.

Reaction sequence 5:
1. IMP => N6-(1,2-Dicarboxyethyl)-AMP. GTP + IMP + L-Aspartate <=> GDP + Orthophosphate + N6-(1,2-Dicarboxyethyl)-AMP (R01135, EC 6.3.4.4). Catalysed by adenylosuccinate synthase: purA (BPP2844).
2. N6-(1,2-Dicarboxyethyl)-AMP => AMP. N6-(1,2-Dicarboxyethyl)-AMP <=> Fumarate + AMP (R01083, EC 4.3.2.2). Catalysed by adenylosuccinate lyase: purB (BPP2506).
3. AMP <=> ADP. ATP + AMP <=> 2 ADP (R00127, EC 2.7.4.3). Catalysed by adenylate kinase: adK (BPP2560).
4. ADP <=> ATP. ATP + NDP <=> ADP + Nucleoside triphosphate (R00331, EC 2.7.4.6). Catalysed by nucleoside-diphosphate kinase: ndk.

Reaction sequence 6 (genes listed for only part of it):
1. AMP => IMP. Reaction R00181. No gene is listed for this step.
2. IMP => Inosine. IMP + H2O <=> Inosine + Orthophosphate (R01126, EC 3.1.3.5). Catalysed by 5'-nucleotidase: BPP0431; 5'/3'-nucleotidase: surE (BPP3057).
3. From the substrate of step 1: AMP => Adenosine. AMP + H2O <=> Adenosine + Orthophosphate (R00183, EC 3.1.3.5). Catalysed by 5'-nucleotidase: BPP0431; 5'/3'-nucleotidase: surE.
4. Adenosine => Inosine. Adenosine + H2O <=> Inosine + Ammonia (R01560, EC 3.5.4.4). Catalysed by purine-nucleoside/S-methyl-5'-thioadenosine phosphorylase / adenosine deaminase: BPP3197.
5. Inosine <=> Hypoxanthine. Inosine + Orthophosphate <=> Hypoxanthine + alpha-D-Ribose 1-phosphate (R01863, EC 2.4.2.1). Catalysed by purine-nucleoside/S-methyl-5'-thioadenosine phosphorylase / adenosine deaminase: BPP3197.
6. Hypoxanthine => Xanthine. Reaction R01768 or R01769. No gene is listed for this step.
7. Xanthine => Urate. Reaction R02103 or R02107. No gene is listed for this step.

Reaction sequence 7 (genes listed for only part of it):
1. GMP => Guanosine. GMP + H2O <=> Guanosine + Orthophosphate (R01227, EC 3.1.3.5). Catalysed by 5'-nucleotidase: BPP0431; 5'/3'-nucleotidase: surE.
2. Guanosine <=> Guanine. Guanosine + Orthophosphate <=> Guanine + alpha-D-Ribose 1-phosphate (R02147, EC 2.4.2.1). Catalysed by purine-nucleoside/S-methyl-5'-thioadenosine phosphorylase / adenosine deaminase: BPP3197.
3. Guanine => Xanthine. Guanine + H2O <=> Xanthine + Ammonia (R01676, EC 3.5.4.3). Catalysed by guanine deaminase: BPP0953.
4. Xanthine => Urate. Reaction R02103 or R02107. No gene is listed for this step.

Further reactions:
  AMP => Adenine. AMP + H2O <=> Adenine + D-Ribose 5-phosphate (R00182, EC 3.2.2.4). Catalysed by AMP nucleosidase: amn (BPP3000).
  Adenine <=> AMP. AMP + Diphosphate <=> Adenine + 5-Phospho-alpha-D-ribose 1-diphosphate (R00190, EC 2.4.2.7). Catalysed by adenine phosphoribosyltransferase: apt (BPP4020).
  Adenine => Hypoxanthine. Adenine + H2O <=> Hypoxanthine + Ammonia (R01244, EC 3.5.4.2). Catalysed by adenine deaminase: add (BPP1038).
  dGTP => Deoxyguanosine. dGTP + H2O <=> Deoxyguanosine + Triphosphate (R01856, EC 3.1.5.1). Catalysed by dGTPase: BPP0073.
  dGMP => Deoxyguanosine. dGMP + H2O <=> Deoxyguanosine + Orthophosphate (R01968, EC 3.1.3.5). Catalysed by 5'-nucleotidase: BPP0431; 5'/3'-nucleotidase: surE.
  dGMP <=> dGDP. ATP + dGMP <=> ADP + dGDP (R02090, EC 2.7.4.8). Catalysed by guanylate kinase: gmK.
  Uracil => UMP. UMP + Diphosphate <=> Uracil + 5-Phospho-alpha-D-ribose 1-diphosphate (R00966, EC 2.4.2.9). Catalysed by uracil phosphoribosyltransferase: upp (BPP1149).
  UMP => Uridine. UMP + H2O <=> Uridine + Orthophosphate (R00963, EC 3.1.3.5). Catalysed by 5'-nucleotidase: BPP0431; 5'/3'-nucleotidase: surE.
  CMP => Cytidine. CMP + H2O <=> Cytidine + Orthophosphate (R00511, EC 3.1.3.5). Catalysed by 5'-nucleotidase: BPP0431; 5'/3'-nucleotidase: surE.
  CMP <=> CDP. ATP + CMP <=> ADP + CDP (R00512, EC 2.7.4.25). Catalysed by CMP/dCMP kinase: cmk (BPP3129).
  dUMP => dUDP. ATP + dUMP <=> ADP + dUDP (R02098, EC 2.7.4.9). Catalysed by dTMP kinase: tmk.
  dUMP => Deoxyuridine. dUMP + H2O <=> Deoxyuridine + Orthophosphate (R02102, EC 3.1.3.5). Catalysed by 5'-nucleotidase: BPP0431; 5'/3'-nucleotidase: surE.
  dCMP => Deoxycytidine. dCMP + H2O <=> Deoxycytidine + Orthophosphate (R01664, EC 3.1.3.5). Catalysed by 5'-nucleotidase: BPP0431; 5'/3'-nucleotidase: surE.
  dCMP <=> dCDP. ATP + dCMP <=> ADP + dCDP (R01665, EC 2.7.4.25). Catalysed by CMP/dCMP kinase: cmk.
  dCTP => dUTP. dCTP + H2O <=> dUTP + Ammonia (R02325, EC 3.5.4.13). Catalysed by dCTP deaminase: dcd (BPP0760).
  dTMP => Thymidine. dTMP + H2O <=> Thymidine + Orthophosphate (R01569, EC 3.1.3.5). Catalysed by 5'-nucleotidase: BPP0431; 5'/3'-nucleotidase: surE.
  dTTP => dTMP. dTTP + H2O <=> dTMP + Diphosphate (R11323, EC 3.6.1.-). Catalysed by nucleoside triphosphate pyrophosphatase: BPP2416.
  Adenosine <=> AMP. ATP + Adenosine <=> ADP + AMP (R00185, EC 2.7.1.20). Catalysed by adenosine kinase: BPP3913.
  Adenosine <=> Adenine. Adenosine + Orthophosphate <=> Adenine + alpha-D-Ribose 1-phosphate (R01561, EC 2.4.2.1). Catalysed by purine-nucleoside/S-methyl-5'-thioadenosine phosphorylase / adenosine deaminase: BPP3197.
  Xanthosine 5'-phosphate => Xanthosine. Xanthosine 5'-phosphate + H2O <=> Xanthosine + Orthophosphate (R02719, EC 3.1.3.5). Catalysed by 5'-nucleotidase: BPP0431; 5'/3'-nucleotidase: surE.
  UTP => UMP. UTP + H2O <=> UMP + Diphosphate (R00662, EC 3.6.1.-). Catalysed by nucleoside triphosphate pyrophosphatase: BPP2416.
  CTP => CMP. CTP + H2O <=> CMP + Diphosphate (R00515, EC 3.6.1.-). Catalysed by nucleoside triphosphate pyrophosphatase: BPP2416.
  XTP => Xanthosine 5'-phosphate. XTP + H2O <=> Xanthosine 5'-phosphate + Diphosphate (R02720, EC 3.6.1.66). Catalysed by XTP/dITP diphosphohydrolase: BPP2990.
  dIDP <=> dITP. ATP + dIDP <=> ADP + dITP (R03530, EC 2.7.4.6). Catalysed by nucleoside-diphosphate kinase: ndk.
  dITP => 2'-Deoxyinosine 5'-phosphate. dITP + H2O <=> 2'-Deoxyinosine 5'-phosphate + Diphosphate (R03531, EC 3.6.1.66). Catalysed by XTP/dITP diphosphohydrolase: BPP2990.
  2'-Deoxyinosine 5'-phosphate => Deoxyinosine. 2'-Deoxyinosine 5'-phosphate + H2O <=> Deoxyinosine + Orthophosphate (R12958, EC 3.1.3.5). Catalysed by 5'-nucleotidase: BPP0431; 5'/3'-nucleotidase: surE.
  IDP <=> ITP. ATP + IDP <=> ADP + ITP (R00722, EC 2.7.4.6). Catalysed by nucleoside-diphosphate kinase: ndk.
  dAMP <=> dADP. ATP + dAMP <=> ADP + dADP (R01547, EC 2.7.4.3). Catalysed by adenylate kinase: adK.
  dAMP => Deoxyadenosine. dAMP + H2O <=> Deoxyadenosine + Orthophosphate (R02088, EC 3.1.3.5). Catalysed by 5'-nucleotidase: BPP0431; 5'/3'-nucleotidase: surE.

The pathway described above: Nucleotide metabolism - Bordetella parapertussis 12822
KEGG pathway bpa01232
Class: Pathway map

Modules complete in this genome:
  Adenine ribonucleotide biosynthesis, IMP => ADP,ATP (M00049)
  Guanine ribonucleotide biosynthesis, IMP => GDP,GTP (M00050)
  Pyrimidine ribonucleotide biosynthesis, UMP => UDP/UTP,CDP/CTP (M00052)
  Deoxyribonucleotide biosynthesis, ADP/GDP/CDP/UDP => dATP/dGTP/dCTP/dUTP (M00053)
  Pyrimidine deoxyribonucleotide biosynthesis, UDP => dTTP (M00938)
